One subsystem of SRR9206489.asm1 (Gibbons-Lab/2021_microbiome_course_data), a genome-scale metabolic model of an organism or community that the file does not name: 14 reactions and 11 genes.
The model file names no subsystems; reactions are grouped by the subsystem or pathway that their identifiers have in BiGG, VMH, KEGG or MetaCyc, so a group may be only a fragment of its pathway.

- Agmatine + H2O -> N-Carbamoylputrescine + Ammonium in the cytosol. Agmatine deaminase (EC 3.5.3.12), encoded by k141_54_140.
- N-Carbamoylputrescine + 2 H2O + H+ -> Bicarbonate + Ammonium + Putrescine in the cytosol. N-carbamoylputrescine amidohydrolase, encoded by k141_54_141.
- Allantoin + H2O -> Allantoate + H+ in the cytosol. Allantoinase (EC 3.5.2.5), encoded by k141_72_27.
- CO2 + 5,10-Methylenetetrahydrofolate + NADH + Ammonium -> Glycine + NAD+ + 5,6,7,8-Tetrahydrofolate in the cytosol. Glycine cleavage system, cytosol (EC 1.4.4.2, 1.8.1.4, 2.1.2.10), encoded by k141_37_6.
- H+ + NADH + 2 Nitric oxide -> H2O + Nitrous oxide + NAD+ in the cytosol. NADH:flavorubredoxin oxidoreductase (EC 1.7.1.14), encoded by k141_123_75 or (k141_100_31 and k141_123_75).
- H+ + Nitrous oxide + NADH -> H2O + Nitrogen + NAD+ in the cytosol. Nitrous oxide reductase (nadh) (EC 1.7.99.6), encoded by k141_53_120.
- 5 H+ + 3 NADPH + Nitrite -> 2 H2O + 3 NADP+ + Ammonium in the cytosol. Nitrite Reductase (NADPH) (EC 1.7.1.4), encoded by k141_107_7.
- 2 H+ [periplasm] + Nitrite [periplasm] + 3 Ubiquinol-8 [cytosol] -> 2 H2O [periplasm] + Ammonium [periplasm] + 3 Ubiquinone-8 [cytosol]. Nitrite Reductase (Ubiquinole-8, periplasm), encoded by k141_57_93.
- 2 H+ [periplasm] + 3 Menaquinol 8 [cytosol] + Nitrite [periplasm] -> 2 H2O [periplasm] + 3 Menaquinone 8 [cytosol] + Ammonium [periplasm]. Nitrite Reductase (Menaquinole-8, periplasm), encoded by k141_57_93.
- 4 H+ + 3 NADH + Nitrite -> H2O + 3 NAD+ + Ammonium hydroxide in the cytosol. Nitrite reductase (NADH), encoded by k141_107_7.
- 4 H+ + 3 NADPH + Nitrite -> H2O + 3 NADP+ + Ammonium hydroxide in the cytosol. Nitrite reductase (NADPH) (EC 1.7.1.4), encoded by k141_107_7.
- H2O + 2 H+ + (-)-Ureidoglycolate -> CO2 + Glyoxylate + 2 Ammonium in the cytosol. Ureidoglycolate hydrolase (EC 3.5.1.116, 3.5.3.19), no gene assigned.
- L-Glutamate + H2O + NAD+ <-> 2-Oxoglutarate + 2 H+ + NADH + Ammonia in the cytosol. Glutamate dehydrogenase (NAD) (EC 1.4.1.2, 1.4.1.3, 1.4.1.4), encoded by k141_103_10.
- 2-Oxoglutarate + 2 Reduced ferredoxin + L-Glutamine + 2 H+ -> 2 Oxidized ferredoxin + 2 L-Glutamate in the cytosol. L-glutamate ferredoxin oxidoreductase (EC 1.4.7.1), encoded by k141_50_18.

Genes: k141_54_140, k141_72_27, k141_54_141, k141_103_10, k141_50_18, k141_37_6, k141_53_120, k141_123_75, k141_100_31, k141_107_7, k141_57_93

Subsystem: Nitrogen metabolism